AGORA2 Escherichia coli EC1863: Transport, periplasmatic (part 3 of 5)
Organism: Escherichia coli EC1863
1142 reactions.

449. 2-deoxy-D-ribose diffusion extracellular to periplasm
   2-deoxy-D-ribose [extracellular space] <-> 2-deoxy-D-ribose [periplasm]

450. Deoxyribose transport via ABC system, periplasmatic
   ATP [cytosol] + 2-deoxy-D-ribose [periplasm] + H2O [cytosol] -> ADP [cytosol] + 2-deoxy-D-ribose [cytosol] + H+ [cytosol] + phosphate [cytosol]

451. Deoxyuridine diffusion extracellular to periplasm
   Deoxyuridine [extracellular space] <-> Deoxyuridine [periplasm]

452. deoxyuridine transport in via proton symport, periplasmatic
   Deoxyuridine [periplasm] + H+ [periplasm] -> Deoxyuridine [cytosol] + H+ [cytosol]

453. Dextrorphan O-Glucuronide diffusion extracellular to periplasm
   Dextrorphan O-Glucuronide [extracellular space] <-> Dextrorphan O-Glucuronide [periplasm]

454. Glucuronate transport in via proton symport Dextrorphan O-Glucuronide, periplasmatic
   Dextrorphan O-Glucuronide [periplasm] + H+ [periplasm] -> Dextrorphan O-Glucuronide [cytosol] + H+ [cytosol]

455. beta-glucuronidase reaction product export Dextrorphan, periplasmatic
   Dextrorphan [cytosol] -> Dextrorphan [periplasm]

456. Dextrorphan diffusion extracellular to periplasm
   Dextrorphan [extracellular space] <-> Dextrorphan [periplasm]

457. Efavirenz Glucuronide diffusion extracellular to periplasm
   Efavirenz Glucuronide [extracellular space] <-> Efavirenz Glucuronide [periplasm]

458. Glucuronate transport in via proton symport Efavirenz Glucuronide, periplasmatic
   Efavirenz Glucuronide [periplasm] + H+ [periplasm] -> Efavirenz Glucuronide [cytosol] + H+ [cytosol]

459. beta-glucuronidase reaction product export Efavirenz, periplasmatic
   Efavirenz [cytosol] -> Efavirenz [periplasm]

460. Efavirenz diffusion extracellular to periplasm
   Efavirenz [extracellular space] <-> Efavirenz [periplasm]

461. Eltrombopag Glucuronide (M2) diffusion extracellular to periplasm
   Eltrombopag Glucuronide (M2) [extracellular space] <-> Eltrombopag Glucuronide (M2) [periplasm]

462. Glucuronate transport in via proton symport Eltrombopag Glucuronide (M2), periplasmatic
   Eltrombopag Glucuronide (M2) [periplasm] + H+ [periplasm] -> Eltrombopag Glucuronide (M2) [cytosol] + H+ [cytosol]

463. Eltrombopag M3 (Glucuronide Conjugate) diffusion extracellular to periplasm
   Eltrombopag M3 (Glucuronide Conjugate) [extracellular space] <-> Eltrombopag M3 (Glucuronide Conjugate) [periplasm]

464. Glucuronate transport in via proton symport Eltrombopag M3 (Glucuronide Conjugate), periplasmatic
   Eltrombopag M3 (Glucuronide Conjugate) [periplasm] + H+ [periplasm] -> Eltrombopag M3 (Glucuronide Conjugate) [cytosol] + H+ [cytosol]

465. Eltrombopag M4 (Glucuronide Conjugate) diffusion extracellular to periplasm
   Eltrombopag M4 (Glucuronide Conjugate) [extracellular space] <-> Eltrombopag M4 (Glucuronide Conjugate) [periplasm]

466. Glucuronate transport in via proton symport Eltrombopag M4 (Glucuronide Conjugate), periplasmatic
   Eltrombopag M4 (Glucuronide Conjugate) [periplasm] + H+ [periplasm] -> Eltrombopag M4 (Glucuronide Conjugate) [cytosol] + H+ [cytosol]

467. beta-glucuronidase reaction product export Eltrombopag, periplasmatic
   Eltrombopag [cytosol] -> Eltrombopag [periplasm]

468. Eltrombopag diffusion extracellular to periplasm
   Eltrombopag [extracellular space] <-> Eltrombopag [periplasm]

469. 17beta-estradiol 3-glucosiduronic acid diffusion extracellular to periplasm
   17beta-estradiol 3-glucosiduronic acid [extracellular space] <-> 17beta-estradiol 3-glucosiduronic acid [periplasm]

470. Glucuronate transport in via proton symport estradiol-17-glucuronide, periplasmatic
   17beta-estradiol 3-glucosiduronic acid [periplasm] + H+ [periplasm] -> 17beta-estradiol 3-glucosiduronic acid [cytosol] + H+ [cytosol]

471. beta-glucuronidase reaction product export estradiol, periplasmatic
   Estradiol c [cytosol] -> Estradiol c [periplasm]

472. estradiol diffusion extracellular to periplasm
   Estradiol c [extracellular space] <-> Estradiol c [periplasm]

473. 16-Glucuronide-estriol diffusion extracellular to periplasm
   16-Glucuronide-estriol [extracellular space] <-> 16-Glucuronide-estriol [periplasm]

474. Glucuronate transport in via proton symport estriol-16-glucuronide, periplasmatic
   16-Glucuronide-estriol [periplasm] + H+ [periplasm] -> 16-Glucuronide-estriol [cytosol] + H+ [cytosol]

475. beta-glucuronidase reaction product export estriol, periplasmatic
   Estriol c [cytosol] -> Estriol c [periplasm]

476. estriol diffusion extracellular to periplasm
   Estriol c [extracellular space] <-> Estriol c [periplasm]

477. estrone 3-glucosiduronic acid diffusion extracellular to periplasm
   estrone 3-glucosiduronic acid [extracellular space] <-> estrone 3-glucosiduronic acid [periplasm]

478. Glucuronate transport in via proton symport Estrone-3-glucuronide, periplasmatic
   estrone 3-glucosiduronic acid [periplasm] + H+ [periplasm] -> estrone 3-glucosiduronic acid [cytosol] + H+ [cytosol]

479. estrone diffusion extracellular to periplasm
   Estrone cytosol [extracellular space] <-> Estrone cytosol [periplasm]

480. beta-glucuronidase reaction product export estrone, periplasmatic
   Estrone cytosol [cytosol] -> Estrone cytosol [periplasm]

481. etha[c] diffusion extracellular to periplasm
   Ethanolamine [extracellular space] <-> Ethanolamine [periplasm]

482. Ethanolamine transport in via proton symport, periplasmatic
   Ethanolamine [periplasm] + H+ [periplasm] -> Ethanolamine [cytosol] + H+ [cytosol]

483. ethanesulfonate diffusion extracellular to periplasm
   ethanesulfonate [extracellular space] <-> ethanesulfonate [periplasm]

484. ethanesulfonate transport via ABC system, periplasmatic
   ATP [cytosol] + ethanesulfonate [periplasm] + H2O [cytosol] -> ADP [cytosol] + ethanesulfonate [cytosol] + H+ [cytosol] + phosphate [cytosol]

485. ethanol diffusion extracellular to periplasm
   Ethanol [extracellular space] <-> Ethanol [periplasm]

486. ethanol reversible transport via proton symport, periplasmatic
   Ethanol [periplasm] + H+ [periplasm] <-> Ethanol [cytosol] + H+ [cytosol]

487. Ezetimibe Glucuronide diffusion extracellular to periplasm
   Ezetimibe Glucuronide [extracellular space] <-> Ezetimibe Glucuronide [periplasm]

488. Glucuronate transport in via proton symport Ezetimibe Glucuronide, periplasmatic
   Ezetimibe Glucuronide [periplasm] + H+ [periplasm] -> Ezetimibe Glucuronide [cytosol] + H+ [cytosol]

489. beta-glucuronidase reaction product export Ezetimibe, periplasmatic
   Ezetimibe [cytosol] -> Ezetimibe [periplasm]

490. Ezetimibe diffusion extracellular to periplasm
   Ezetimibe [extracellular space] <-> Ezetimibe [periplasm]

491. formaldehyde diffusion extracellular to periplasm
   formaldehyde [extracellular space] <-> formaldehyde [periplasm]

492. Free Diffusion, periplasmatic
   formaldehyde [periplasm] <-> formaldehyde [cytosol]

493. 5-Fluorocytosine diffusion extracellular to periplasm
   5-Fluorocytosine [extracellular space] <-> 5-Fluorocytosine [periplasm]

494. 5-fluorocytosine transport via Faciliated Diffusion, periplasmatic
   5-Fluorocytosine [periplasm] <-> 5-Fluorocytosine [cytosol]

495. Fe2+ diffusion extracellular to periplasm
   Fe2+ [extracellular space] <-> Fe2+ [periplasm]

496. iron (II) transport via ABC system, periplasmatic
   ATP [cytosol] + Fe2+ [periplasm] + H2O [cytosol] -> ADP [cytosol] + Fe2+ [cytosol] + H+ [cytosol] + phosphate [cytosol]

497. Fe3+ diffusion extracellular to periplasm
   Fe3+ [extracellular space] <-> Fe3+ [periplasm]

498. iron (III) transport via ABC system, periplasmatic, EC 3.6.3.30
   ATP [cytosol] + Fe3+ [periplasm] + H2O [cytosol] -> ADP [cytosol] + Fe3+ [cytosol] + H+ [cytosol] + phosphate [cytosol]

499. iron III transport, periplasmatic
   Fe3+ [periplasm] -> Fe3+ [cytosol]

500. Ferrichrome diffusion extracellular to periplasm
   Ferrichrome [extracellular space] <-> Ferrichrome [periplasm]

501. Ferrichrome transport via ABC module, periplasmatic, EC 3.6.3.34
   ATP [cytosol] + Ferrichrome [periplasm] + H2O [cytosol] -> ADP [cytosol] + Ferrichrome [cytosol] + H+ [cytosol] + phosphate [cytosol]

502. Folate secretion, periplasmatic
   Folate [cytosol] -> Folate [periplasm]

503. Folate diffusion extracellular to periplasm
   Folate [extracellular space] <-> Folate [periplasm]

504. Formate diffusion extracellular to periplasm
   Formate [extracellular space] <-> Formate [periplasm]

505. formate transport in via proton symport, periplasmatic
   Formate [periplasm] + H+ [periplasm] <-> Formate [cytosol] + H+ [cytosol]

506. D-Fructuronate diffusion extracellular to periplasm
   D-Fructuronate [extracellular space] <-> D-Fructuronate [periplasm]

507. D-fructuronate transport via proton symport, reversible, periplasmatic
   D-Fructuronate [periplasm] + H+ [periplasm] <-> D-Fructuronate [cytosol] + H+ [cytosol]

508. D-Fructose diffusion extracellular to periplasm
   D-Fructose [extracellular space] <-> D-Fructose [periplasm]

509. D-fructose transport via PEP:Pyr PTS, periplasmatic
   D-Fructose [periplasm] + Phosphoenolpyruvate [cytosol] -> D-Fructose 1-phosphate [cytosol] + Pyruvate [cytosol]

510. L-Fucose 1-phosphate diffusion extracellular to periplasm
   L-Fucose 1-phosphate [extracellular space] <-> L-Fucose 1-phosphate [periplasm]

511. Fucose 1-phosphate transport via phosphate antiport, periplasmatic
   L-Fucose 1-phosphate [periplasm] + 2 phosphate [cytosol] <-> L-Fucose 1-phosphate [cytosol] + 2 phosphate [periplasm]

512. Fumarate diffusion extracellular to periplasm
   Fumarate [extracellular space] <-> Fumarate [periplasm]

513. Fumarate transport via proton symport (2 H), periplasmatic
   Fumarate [periplasm] + 2 H+ [periplasm] -> Fumarate [cytosol] + 2 H+ [cytosol]

514. Fumarate transport via diffusion, periplasmatic
   Fumarate [cytosol] <-> Fumarate [periplasm]

515. fumarate irreversible transport via symport, periplasmatic
   Fumarate [periplasm] + H+ [periplasm] -> Fumarate [cytosol] + H+ [cytosol]

516. fluvstatin-glucuronide diffusion extracellular to periplasm
   fluvstatin-glucuronide [extracellular space] <-> fluvstatin-glucuronide [periplasm]

517. Glucuronate transport in via proton symport fluvstatin-glucuronide, periplasmatic
   fluvstatin-glucuronide [periplasm] + H+ [periplasm] -> fluvstatin-glucuronide [cytosol] + H+ [cytosol]

518. des-isopropyl-dihydro-fluvastatin-tetranor-glucuronide diffusion extracellular to periplasm
   des-isopropyl-dihydro-fluvastatin-tetranor-glucuronide [extracellular space] <-> des-isopropyl-dihydro-fluvastatin-tetranor-glucuronide [periplasm]

519. Glucuronate transport in via proton symport des-isopropyl-dihydro-fluvastatin-tetranor-glucuronide, periplasmatic
   des-isopropyl-dihydro-fluvastatin-tetranor-glucuronide [periplasm] + H+ [periplasm] -> des-isopropyl-dihydro-fluvastatin-tetranor-glucuronide [cytosol] + H+ [cytosol]

520. beta-glucuronidase reaction product export des-isopropyl-dihydro-fluvastatin-tetranor, periplasmatic
   des-isopropyl-dihydro-fluvastatin-tetranor [cytosol] -> des-isopropyl-dihydro-fluvastatin-tetranor [periplasm]

521. des-isopropyl-dihydro-fluvastatin-tetranor diffusion extracellular to periplasm
   des-isopropyl-dihydro-fluvastatin-tetranor [extracellular space] <-> des-isopropyl-dihydro-fluvastatin-tetranor [periplasm]

522. beta-glucuronidase reaction product export fluvastatin, periplasmatic
   fluvastatin [cytosol] -> fluvastatin [periplasm]

523. fluvastatin diffusion extracellular to periplasm
   fluvastatin [extracellular space] <-> fluvastatin [periplasm]

524. D-Glucose 6-phosphate diffusion extracellular to periplasm
   D-Glucose 6-phosphate [extracellular space] <-> D-Glucose 6-phosphate [periplasm]

525. Glucose-6-phosphate transport via phosphate antiport, periplasmatic
   D-Glucose 6-phosphate [periplasm] + 2 phosphate [cytosol] -> D-Glucose 6-phosphate [cytosol] + 2 phosphate [periplasm]

526. D-Galactonate diffusion extracellular to periplasm
   D-Galactonate [extracellular space] <-> D-Galactonate [periplasm]

527. D-galactonate transport via proton symport, reversible, periplasmatic
   D-Galactonate [periplasm] + H+ [periplasm] <-> D-Galactonate [cytosol] + H+ [cytosol]

528. D-Galactarate diffusion extracellular to periplasm
   D-Galactarate [extracellular space] <-> D-Galactarate [periplasm]

529. galactarate transport in via proton symport, periplasmatic
   D-Galactarate [periplasm] + H+ [periplasm] <-> D-Galactarate [cytosol] + H+ [cytosol]

530. galactitol diffusion extracellular to periplasm
   galactitol [extracellular space] <-> galactitol [periplasm]

531. Galactitol transport via PEP:Pyr PTS, periplasmatic
   galactitol [periplasm] + Phosphoenolpyruvate [cytosol] -> Galactitol 1-phosphate [cytosol] + Pyruvate [cytosol]

532. galacturonate transport in via proton symport, periplasmatic
   D-Galacturonate [cytosol] + H+ [cytosol] <-> D-Galacturonate [periplasm] + H+ [periplasm]

533. D-Galacturonate diffusion extracellular to periplasm
   D-Galacturonate [extracellular space] <-> D-Galacturonate [periplasm]

534. D-Galactose diffusion extracellular to periplasm
   D-Galactose [extracellular space] <-> D-Galactose [periplasm]

535. D-galactose transport via ABC system, periplasmatic, EC 3.6.3.17
   ATP [cytosol] + D-Galactose [periplasm] + H2O [cytosol] -> ADP [cytosol] + D-Galactose [cytosol] + H+ [cytosol] + phosphate [cytosol]

536. Galactose Transport (Uniport), periplasmatic
   D-Galactose [periplasm] <-> D-Galactose [cytosol]

537. D-Galactose Transport via Proton Symport, periplasmatic
   D-Galactose [periplasm] + 2 H+ [periplasm] -> D-Galactose [cytosol] + 2 H+ [cytosol]

538. D-Glucosamine diffusion extracellular to periplasm
   D-Glucosamine [extracellular space] <-> D-Glucosamine [periplasm]

539. D-glucosamine transport via PEP:Pyr PTS, periplasmatic
   D-Glucosamine [periplasm] + Phosphoenolpyruvate [cytosol] -> D-Glucosamine 6-phosphate [cytosol] + Pyruvate [cytosol]

540. gamma-butyrobetaine transport, periplasmatic
   gamma-butyrobetaine [cytosol] -> gamma-butyrobetaine [periplasm]

541. Glycocholate diffusion extracellular to periplasm
   glycocholate [extracellular space] <-> glycocholate [periplasm]

542. glucuronide-conjugate of 3-methoxy-acetaminophen diffusion extracellular to periplasm
   glucuronide-conjugate of 3-methoxy-acetaminophen [extracellular space] <-> glucuronide-conjugate of 3-methoxy-acetaminophen [periplasm]

543. Glucuronate transport in via proton symport glucuronide-conjugate of 3-methoxy-acetaminophen, periplasmatic
   glucuronide-conjugate of 3-methoxy-acetaminophen [periplasm] + H+ [periplasm] -> glucuronide-conjugate of 3-methoxy-acetaminophen [cytosol] + H+ [cytosol]

544. D-gluconate diffusion extracellular to periplasm
   D-gluconate [extracellular space] <-> D-gluconate [periplasm]

545. D-gluconate transport via proton symport, reversible, periplasmatic
   D-gluconate [periplasm] + H+ [periplasm] <-> D-gluconate [cytosol] + H+ [cytosol]

546. D-glucarate(2-) diffusion extracellular to periplasm
   D-glucarate(2-) [extracellular space] <-> D-glucarate(2-) [periplasm]

547. glucarate transport in via proton symport, periplasmatic
   D-glucarate(2-) [periplasm] + H+ [periplasm] <-> D-glucarate(2-) [cytosol] + H+ [cytosol]

548. D-glucuronate diffusion extracellular to periplasm
   D-glucuronate [extracellular space] <-> D-glucuronate [periplasm]

549. glucuronate transport in via proton symport, periplasmatic
   D-glucuronate [periplasm] + H+ [periplasm] <-> D-glucuronate [cytosol] + H+ [cytosol]

550. D-glucose diffusion extracellular to periplasm
   D-glucose [extracellular space] <-> D-glucose [periplasm]

551. D-glucose transport via ABC system, periplasmatic, EC 3.6.3.17
   ATP [cytosol] + D-glucose [periplasm] + H2O [cytosol] -> ADP [cytosol] + D-glucose [cytosol] + H+ [cytosol] + phosphate [cytosol]

552. D-glucose transport via PEP:Pyr PTS, periplasmatic
   D-glucose [periplasm] + Phosphoenolpyruvate [cytosol] -> D-Glucose 6-phosphate [cytosol] + Pyruvate [cytosol]

553. L-glutamine diffusion extracellular to periplasm
   L-glutamine [extracellular space] <-> L-glutamine [periplasm]

554. L-glutamine transport via ABC system, periplasmatic, EC 3.6.3.21
   ATP [cytosol] + L-glutamine [periplasm] + H2O [cytosol] -> ADP [cytosol] + L-glutamine [cytosol] + H+ [cytosol] + phosphate [cytosol]

555. L-glutamine reversible transport via proton symport, periplasmatic
   L-glutamine [periplasm] + H+ [periplasm] <-> L-glutamine [cytosol] + H+ [cytosol]

556. Galantamine Glucuronide diffusion extracellular to periplasm
   Galantamine Glucuronide [extracellular space] <-> Galantamine Glucuronide [periplasm]

557. Glucuronate transport in via proton symport Galantamine Glucuronide, periplasmatic
   Galantamine Glucuronide [periplasm] + H+ [periplasm] -> Galantamine Glucuronide [cytosol] + H+ [cytosol]

558. beta-glucuronidase reaction product export Galantamine, periplasmatic
   Galantamine [cytosol] -> Galantamine [periplasm]

559. Galantamine diffusion extracellular to periplasm
   Galantamine [extracellular space] <-> Galantamine [periplasm]

560. L-glutamate diffusion extracellular to periplasm
   L-glutamate [extracellular space] <-> L-glutamate [periplasm]

561. L-glutamate transport via ABC system, periplasmatic, EC 3.6.3.21
   ATP [cytosol] + L-glutamate [periplasm] + H2O [cytosol] -> ADP [cytosol] + L-glutamate [cytosol] + H+ [cytosol] + phosphate [cytosol]

562. L-glutamate transport in via proton symport, periplasmatic
   L-glutamate [periplasm] + H+ [periplasm] -> L-glutamate [cytosol] + H+ [cytosol]

563. Major Facilitator (Mfs) Tcdb:2.A.18.6.3, periplasmatic
   L-glutamate [periplasm] + Sodium [periplasm] -> L-glutamate [cytosol] + Sodium [cytosol]

564. Glycyl-L-asparagine diffusion extracellular to periplasm
   Glycyl-L-asparagine [extracellular space] <-> Glycyl-L-asparagine [periplasm]

565. Glycyl-L-asparagine transport via ABC system, periplasmatic
   ATP [cytosol] + Glycyl-L-asparagine [periplasm] + H2O [cytosol] -> ADP [cytosol] + Glycyl-L-asparagine [cytosol] + H+ [cytosol] + phosphate [cytosol]

566. Glycyl-L-aspartate diffusion extracellular to periplasm
   Glycyl-L-aspartate [extracellular space] <-> Glycyl-L-aspartate [periplasm]

567. Glycyl-L-aspartate transport via ABC system, periplasmatic
   ATP [cytosol] + Glycyl-L-aspartate [periplasm] + H2O [cytosol] -> ADP [cytosol] + Glycyl-L-aspartate [cytosol] + H+ [cytosol] + phosphate [cytosol]

568. glycine betaine diffusion extracellular to periplasm
   glycine betaine [extracellular space] <-> glycine betaine [periplasm]

569. Glycine betaine transport via ABC system, periplasmatic
   ATP [cytosol] + glycine betaine [periplasm] + H2O [cytosol] -> ADP [cytosol] + glycine betaine [cytosol] + H+ [cytosol] + phosphate [cytosol]

570. Glycine betaine transport via proton symport, reversible, periplasmatic
   glycine betaine [periplasm] + H+ [periplasm] <-> glycine betaine [cytosol] + H+ [cytosol]

571. Glycerol 3-phosphate diffusion extracellular to periplasm
   Glycerol 3-phosphate [extracellular space] <-> Glycerol 3-phosphate [periplasm]

572. sn-Glycerol 3-phosphate transport via ABC system, periplasmatic, EC 3.6.3.20
   ATP [cytosol] + Glycerol 3-phosphate [periplasm] + H2O [cytosol] -> ADP [cytosol] + Glycerol 3-phosphate [cytosol] + H+ [cytosol] + phosphate [cytosol]

573. glycerol-3-phosphate transport in via proton symport irreversible, periplasmatic
   Glycerol 3-phosphate [periplasm] + H+ [periplasm] -> Glycerol 3-phosphate [cytosol] + H+ [cytosol]

574. Gly-Cys diffusion extracellular to periplasm
   Gly-Cys [extracellular space] <-> Gly-Cys [periplasm]

575. Gly-Cys ABC transporter, periplasmatic
   ATP [cytosol] + Gly-Cys [periplasm] + H2O [cytosol] -> ADP [cytosol] + Gly-Cys [cytosol] + H+ [cytosol] + phosphate [cytosol]

576. Glycerol diffusion extracellular to periplasm
   Glycerol [extracellular space] <-> Glycerol [periplasm]

577. Glycerol Transport via Channel, periplasmatic
   Glycerol [cytosol] <-> Glycerol [periplasm]

578. Glycyl-L-glutamine diffusion extracellular to periplasm
   Glycyl-L-glutamine [extracellular space] <-> Glycyl-L-glutamine [periplasm]

579. Glycyl-L-glutamine transport via ABC system, periplasmatic
   ATP [cytosol] + Glycyl-L-glutamine [periplasm] + H2O [cytosol] -> ADP [cytosol] + Glycyl-L-glutamine [cytosol] + H+ [cytosol] + phosphate [cytosol]

580. Glycyl-L-glutamate diffusion extracellular to periplasm
   Glycyl-L-glutamate [extracellular space] <-> Glycyl-L-glutamate [periplasm]

581. Glycyl-L-glutamate transport via ABC system, periplasmatic
   ATP [cytosol] + Glycyl-L-glutamate [periplasm] + H2O [cytosol] -> ADP [cytosol] + Glycyl-L-glutamate [cytosol] + H+ [cytosol] + phosphate [cytosol]

582. Glycylleucine diffusion extracellular to periplasm
   Glycylleucine [extracellular space] <-> Glycylleucine [periplasm]

583. Transport of Glycylleucine by the Apical Pept1 Amino Acid Transporters, periplasmatic
   Glycylleucine [periplasm] + H+ [periplasm] -> Glycylleucine [cytosol] + H+ [cytosol]

584. Glycyl-L-methionine diffusion extracellular to periplasm
   Glycyl-L-methionine [extracellular space] <-> Glycyl-L-methionine [periplasm]

585. Glycyl-L-methionine transport via ABC system, periplasmatic
   ATP [cytosol] + Glycyl-L-methionine [periplasm] + H2O [cytosol] -> ADP [cytosol] + Glycyl-L-methionine [cytosol] + H+ [cytosol] + phosphate [cytosol]

586. Glycylphenylalanine diffusion extracellular to periplasm
   Glycylphenylalanine [extracellular space] <-> Glycylphenylalanine [periplasm]

587. Glycyl-L-phenylalanine transport via ABC system, periplasmatic
   ATP [cytosol] + Glycylphenylalanine [periplasm] + H2O [cytosol] -> ADP [cytosol] + Glycylphenylalanine [cytosol] + H+ [cytosol] + phosphate [cytosol]

588. Glycylproline diffusion extracellular to periplasm
   Glycylproline [extracellular space] <-> Glycylproline [periplasm]

589. Glycyl-L-proline transport via ABC system, periplasmatic
   ATP [cytosol] + Glycylproline [periplasm] + H2O [cytosol] -> ADP [cytosol] + Glycylproline [cytosol] + H+ [cytosol] + phosphate [cytosol]

590. Glycyl-L-tyrosine diffusion extracellular to periplasm
   Glycyl-L-tyrosine [extracellular space] <-> Glycyl-L-tyrosine [periplasm]

591. Glycyl-L-tyrosine transport via ABC system, periplasmatic
   ATP [cytosol] + Glycyl-L-tyrosine [periplasm] + H2O [cytosol] -> ADP [cytosol] + Glycyl-L-tyrosine [cytosol] + H+ [cytosol] + phosphate [cytosol]

592. Glycine diffusion extracellular to periplasm
   Glycine [extracellular space] <-> Glycine [periplasm]

593. Glycine Reversible Transport via Proton Symport, periplasmatic
   Glycine [periplasm] + H+ [periplasm] <-> Glycine [cytosol] + H+ [cytosol]

594. Gemfibrozil 1-O-Beta-Glucuronide diffusion extracellular to periplasm
   Gemfibrozil 1-O-Beta-Glucuronide [extracellular space] <-> Gemfibrozil 1-O-Beta-Glucuronide [periplasm]

595. Glucuronate transport in via proton symport Gemfibrozil 1-O-Beta-Glucuronide, periplasmatic
   Gemfibrozil 1-O-Beta-Glucuronide [periplasm] + H+ [periplasm] -> Gemfibrozil 1-O-Beta-Glucuronide [cytosol] + H+ [cytosol]

596. M3 Glucuronide diffusion extracellular to periplasm
   M3 Glucuronide [extracellular space] <-> M3 Glucuronide [periplasm]

597. Glucuronate transport in via proton symport M3 Glucuronide, periplasmatic
   M3 Glucuronide [periplasm] + H+ [periplasm] -> M3 Glucuronide [cytosol] + H+ [cytosol]

598. beta-glucuronidase reaction product export Gemfibrozil M3 (Benzoic Acid Metabolite), periplasmatic
   Gemfibrozil M3 (Benzoic Acid Metabolite) [cytosol] -> Gemfibrozil M3 (Benzoic Acid Metabolite) [periplasm]

599. Gemfibrozil M3 (Benzoic Acid Metabolite) diffusion extracellular to periplasm
   Gemfibrozil M3 (Benzoic Acid Metabolite) [extracellular space] <-> Gemfibrozil M3 (Benzoic Acid Metabolite) [periplasm]

600. M2 Glucuronide diffusion extracellular to periplasm
   M2 Glucuronide [extracellular space] <-> M2 Glucuronide [periplasm]

601. Glucuronate transport in via proton symport M2 Glucuronide, periplasmatic
   M2 Glucuronide [periplasm] + H+ [periplasm] -> M2 Glucuronide [cytosol] + H+ [cytosol]

602. beta-glucuronidase reaction product export Gemfibrozil M2 (Benzyl Alcohol Metabolite), periplasmatic
   Gemfibrozil M2 (Benzyl Alcohol Metabolite) [cytosol] -> Gemfibrozil M2 (Benzyl Alcohol Metabolite) [periplasm]

603. Gemfibrozil M2 (Benzyl Alcohol Metabolite) diffusion extracellular to periplasm
   Gemfibrozil M2 (Benzyl Alcohol Metabolite) [extracellular space] <-> Gemfibrozil M2 (Benzyl Alcohol Metabolite) [periplasm]

604. M1 Glucuronide diffusion extracellular to periplasm
   M1 Glucuronide [extracellular space] <-> M1 Glucuronide [periplasm]

605. Glucuronate transport in via proton symport M1 Glucuronide, periplasmatic
   M1 Glucuronide [periplasm] + H+ [periplasm] -> M1 Glucuronide [cytosol] + H+ [cytosol]

606. beta-glucuronidase reaction product export Gemfibrozil M1 (4-Ring Hydroxylated Metabolite), periplasmatic
   Gemfibrozil M1 (4-Ring Hydroxylated Metabolite) [cytosol] -> Gemfibrozil M1 (4-Ring Hydroxylated Metabolite) [periplasm]

607. Gemfibrozil M1 (4-Ring Hydroxylated Metabolite) diffusion extracellular to periplasm
   Gemfibrozil M1 (4-Ring Hydroxylated Metabolite) [extracellular space] <-> Gemfibrozil M1 (4-Ring Hydroxylated Metabolite) [periplasm]

608. beta-glucuronidase reaction product export Gemfibrozil, periplasmatic
   Gemfibrozil [cytosol] -> Gemfibrozil [periplasm]

609. Gemfibrozil diffusion extracellular to periplasm
   Gemfibrozil [extracellular space] <-> Gemfibrozil [periplasm]

610. Guanosine diffusion extracellular to periplasm
   Guanosine [extracellular space] <-> Guanosine [periplasm]

611. Guanosine Transport in via Proton Symport Reversible, periplasmatic
   Guanosine [periplasm] + H+ [periplasm] <-> Guanosine [cytosol] + H+ [cytosol]

612. glucuronide-thiomethyl-acetaminophen conjugate diffusion extracellular to periplasm
   glucuronide-thiomethyl-acetaminophen conjugate [extracellular space] <-> glucuronide-thiomethyl-acetaminophen conjugate [periplasm]

613. Glucuronate transport in via proton symport glucuronide-thiomethyl-acetaminophen conjugate, periplasmatic
   glucuronide-thiomethyl-acetaminophen conjugate [periplasm] + H+ [periplasm] -> glucuronide-thiomethyl-acetaminophen conjugate [cytosol] + H+ [cytosol]

614. Water diffusion extracellular to periplasm
   H2O [extracellular space] <-> H2O [periplasm]

615. H2O Transport via Diffusion, periplasmatic
   H2O [periplasm] <-> H2O [cytosol]

616. hydrogen transport, periplasmatic
   Hydrogen [cytosol] <-> Hydrogen [periplasm]

617. Hydrogen diffusion extracellular to periplasm
   Hydrogen [extracellular space] <-> Hydrogen [periplasm]

618. Hexadecanoate (n-C16:0) diffusion extracellular to periplasm
   Hexadecanoate (n-C16:0) [extracellular space] <-> Hexadecanoate (n-C16:0) [periplasm]

619. Hexadecanoate transport via proton symport, periplasmatic
   H+ [periplasm] + Hexadecanoate (n-C16:0) [periplasm] -> H+ [cytosol] + Hexadecanoate (n-C16:0) [cytosol]

620. hexanesulfonate diffusion extracellular to periplasm
   hexanesulfonate [extracellular space] <-> hexanesulfonate [periplasm]

621. hexanesulfonate transport via ABC system, periplasmatic
   ATP [cytosol] + H2O [cytosol] + hexanesulfonate [periplasm] -> ADP [cytosol] + H+ [cytosol] + hexanesulfonate [cytosol] + phosphate [cytosol]

622. Mercury (Hg+2) ABC transporter, periplasmatic
   ATP [cytosol] + H2O [cytosol] + Hg2+ [cytosol] -> ADP [cytosol] + H+ [cytosol] + Hg2+ [periplasm] + phosphate [cytosol]

623. Hg2+ diffusion extracellular to periplasm
   Hg2+ [extracellular space] <-> Hg2+ [periplasm]

624. L-histidine diffusion extracellular to periplasm
   L-histidine [extracellular space] <-> L-histidine [periplasm]

625. Transport of L-Histidine by Y+ Transporter, periplasmatic
   L-histidine [cytosol] <-> L-histidine [periplasm]

626. L-histidine transport via ABC system, periplasmatic, EC 3.6.3.21
   ATP [cytosol] + H2O [cytosol] + L-histidine [periplasm] -> ADP [cytosol] + H+ [cytosol] + L-histidine [cytosol] + phosphate [cytosol]

627. L histidine transport in via proton symport, periplasmatic
   H+ [periplasm] + L-histidine [periplasm] -> H+ [cytosol] + L-histidine [cytosol]

628. Hesperetin 3,7-Diglucuronide diffusion extracellular to periplasm
   Hesperetin 3,7-Diglucuronide [extracellular space] <-> Hesperetin 3,7-Diglucuronide [periplasm]

629. Glucuronate transport in via proton symport Hesperetin 3 7-Diglucuronide, periplasmatic
   H+ [periplasm] + Hesperetin 3,7-Diglucuronide [periplasm] -> H+ [cytosol] + Hesperetin 3,7-Diglucuronide [cytosol]

630. Hesperetin 3-O-Glucuronide 7-Sulfate diffusion extracellular to periplasm
   Hesperetin 3-O-Glucuronide 7-Sulfate [extracellular space] <-> Hesperetin 3-O-Glucuronide 7-Sulfate [periplasm]

631. Glucuronate transport in via proton symport Hesperetin 3-O-Glucuronide 7-Sulfate, periplasmatic
   H+ [periplasm] + Hesperetin 3-O-Glucuronide 7-Sulfate [periplasm] -> H+ [cytosol] + Hesperetin 3-O-Glucuronide 7-Sulfate [cytosol]

632. Hesperetin 3-O-Glucuronide (Aglycone Of Hesperidin) diffusion extracellular to periplasm
   Hesperetin 3-O-Glucuronide (Aglycone Of Hesperidin) [extracellular space] <-> Hesperetin 3-O-Glucuronide (Aglycone Of Hesperidin) [periplasm]

633. Glucuronate transport in via proton symport Hesperetin 3-O-Glucuronide (Aglycone Of Hesperidin), periplasmatic
   H+ [periplasm] + Hesperetin 3-O-Glucuronide (Aglycone Of Hesperidin) [periplasm] -> H+ [cytosol] + Hesperetin 3-O-Glucuronide (Aglycone Of Hesperidin) [cytosol]

634. beta-glucuronidase reaction product export Hesperetin 3-O-Glucuronide (Aglycone Of Hesperidin), periplasmatic
   Hesperetin 3-O-Glucuronide (Aglycone Of Hesperidin) [cytosol] -> Hesperetin 3-O-Glucuronide (Aglycone Of Hesperidin) [periplasm]

635. beta-glucuronidase reaction product export Hesperetin 3-O-Sulfate, periplasmatic
   Hesperetin 3-O-Sulfate [cytosol] -> Hesperetin 3-O-Sulfate [periplasm]

636. Hesperetin 3-O-Sulfate diffusion extracellular to periplasm
   Hesperetin 3-O-Sulfate [extracellular space] <-> Hesperetin 3-O-Sulfate [periplasm]

637. Hesperetin 7-O-Glucuronide 3-Sulfate diffusion extracellular to periplasm
   Hesperetin 7-O-Glucuronide 3-Sulfate [extracellular space] <-> Hesperetin 7-O-Glucuronide 3-Sulfate [periplasm]

638. Glucuronate transport in via proton symport Hesperetin 7-O-Glucuronide 3-Sulfate, periplasmatic
   H+ [periplasm] + Hesperetin 7-O-Glucuronide 3-Sulfate [periplasm] -> H+ [cytosol] + Hesperetin 7-O-Glucuronide 3-Sulfate [cytosol]

639. Hesperetin 7-O-Glucuronide (Aglycone Of Hesperidin) diffusion extracellular to periplasm
   Hesperetin 7-O-Glucuronide (Aglycone Of Hesperidin) [extracellular space] <-> Hesperetin 7-O-Glucuronide (Aglycone Of Hesperidin) [periplasm]

640. Glucuronate transport in via proton symport Hesperetin 7-O-Glucuronide (Aglycone Of Hesperidin), periplasmatic
   H+ [periplasm] + Hesperetin 7-O-Glucuronide (Aglycone Of Hesperidin) [periplasm] -> H+ [cytosol] + Hesperetin 7-O-Glucuronide (Aglycone Of Hesperidin) [cytosol]

641. beta-glucuronidase reaction product export Hesperetin 7-O-Glucuronide (Aglycone Of Hesperidin), periplasmatic
   Hesperetin 7-O-Glucuronide (Aglycone Of Hesperidin) [cytosol] -> Hesperetin 7-O-Glucuronide (Aglycone Of Hesperidin) [periplasm]

642. beta-glucuronidase reaction product export Hesperetin 7-O-Sulfate, periplasmatic
   Hesperetin 7-O-Sulfate [cytosol] -> Hesperetin 7-O-Sulfate [periplasm]

643. Hesperetin 7-O-Sulfate diffusion extracellular to periplasm
   Hesperetin 7-O-Sulfate [extracellular space] <-> Hesperetin 7-O-Sulfate [periplasm]

644. beta-glucuronidase reaction product export Hesperetin, periplasmatic
   Hesperetin [cytosol] -> Hesperetin [periplasm]

645. Hesperetin diffusion extracellular to periplasm
   Hesperetin [extracellular space] <-> Hesperetin [periplasm]

646. Hypoxanthine diffusion extracellular to periplasm
   Hypoxanthine [extracellular space] <-> Hypoxanthine [periplasm]

647. Hypoxanthine transport irreversible, periplasmatic
   Hypoxanthine [periplasm] -> Hypoxanthine [cytosol]

648. proton diffusion extracellular to periplasm
   H+ [extracellular space] <-> H+ [periplasm]

649. ibuprofen acyl glucuronide diffusion extracellular to periplasm
   ibuprofen acyl glucuronide [extracellular space] <-> ibuprofen acyl glucuronide [periplasm]

650. Glucuronate transport in via proton symport ibuprofen acyl glucuronide, periplasmatic
   H+ [periplasm] + ibuprofen acyl glucuronide [periplasm] -> H+ [cytosol] + ibuprofen acyl glucuronide [cytosol]

651. beta-glucuronidase reaction product export ibuprofen-S, periplasmatic
   ibuprofen-S [cytosol] -> ibuprofen-S [periplasm]

652. ibuprofen-S diffusion extracellular to periplasm
   ibuprofen-S [extracellular space] <-> ibuprofen-S [periplasm]

653. L-Idonate diffusion extracellular to periplasm
   L-Idonate [extracellular space] <-> L-Idonate [periplasm]

654. L-idonate transport via proton symport, reversible, periplasmatic, EC 3.6.3
   H+ [periplasm] + L-Idonate [periplasm] <-> H+ [cytosol] + L-Idonate [cytosol]

655. L-isoleucine diffusion extracellular to periplasm
   L-isoleucine [extracellular space] <-> L-isoleucine [periplasm]

656. L-isoleucine transport via ABC system, periplasmatic
   ATP [cytosol] + H2O [cytosol] + L-isoleucine [periplasm] -> ADP [cytosol] + H+ [cytosol] + L-isoleucine [cytosol] + phosphate [cytosol]

657. L-isoleucine reversible transport via proton symport, periplasmatic
   H+ [periplasm] + L-isoleucine [periplasm] <-> H+ [cytosol] + L-isoleucine [cytosol]

658. Transport of L-Isoleucine  via Sodium Symport, periplasmatic
   L-isoleucine [periplasm] + Sodium [periplasm] -> L-isoleucine [cytosol] + Sodium [cytosol]

659. Indomethacin Glucuronide diffusion extracellular to periplasm
   Indomethacin Glucuronide [extracellular space] <-> Indomethacin Glucuronide [periplasm]

660. Glucuronate transport in via proton symport Indomethacin Glucuronide, periplasmatic
   H+ [periplasm] + Indomethacin Glucuronide [periplasm] -> H+ [cytosol] + Indomethacin Glucuronide [cytosol]

661. beta-glucuronidase reaction product export Indomethacin, periplasmatic
   Indomethacin [cytosol] -> Indomethacin [periplasm]

662. Indomethacin diffusion extracellular to periplasm
   Indomethacin [extracellular space] <-> Indomethacin [periplasm]

663. indole-3-acetate diffusion extracellular to periplasm
   indole-3-acetate [extracellular space] <-> indole-3-acetate [periplasm]

664. Indole-3-acetate transport in via proton symport reversible, periplasmatic
   H+ [periplasm] + indole-3-acetate [periplasm] <-> H+ [cytosol] + indole-3-acetate [cytosol]

665. Indole diffusion extracellular to periplasm
   Indole [extracellular space] <-> Indole [periplasm]

666. Indole transport via proton symport, reversible, periplasmatic
   H+ [periplasm] + Indole [periplasm] <-> H+ [cytosol] + Indole [cytosol]

667. Inosine diffusion extracellular to periplasm
   Inosine [extracellular space] <-> Inosine [periplasm]

668. Inosine Transport in via Proton Symport, Reversible, periplasmatic
   H+ [periplasm] + Inosine [periplasm] <-> H+ [cytosol] + Inosine [cytosol]

669. Indanyl Glucuronide M1 diffusion extracellular to periplasm
   Indanyl Glucuronide M1 [extracellular space] <-> Indanyl Glucuronide M1 [periplasm]

670. Glucuronate transport in via proton symport Indanyl Glucuronide M1, periplasmatic
   H+ [periplasm] + Indanyl Glucuronide M1 [periplasm] -> H+ [cytosol] + Indanyl Glucuronide M1 [cytosol]

671. beta-glucuronidase reaction product export Indinavir, periplasmatic
   Indinavir [cytosol] -> Indinavir [periplasm]

672. Indinavir diffusion extracellular to periplasm
   Indinavir [extracellular space] <-> Indinavir [periplasm]

673. Isethionic acid diffusion extracellular to periplasm
   Isethionic acid [extracellular space] <-> Isethionic acid [periplasm]

674. isethionate transport via ABC system, periplasmatic
   ATP [cytosol] + H2O [cytosol] + Isethionic acid [periplasm] -> ADP [cytosol] + H+ [cytosol] + Isethionic acid [cytosol] + phosphate [cytosol]

675. Isoniazid diffusion extracellular to periplasm
   Isoniazid [extracellular space] <-> Isoniazid [periplasm]

676. Isoniazid permease, periplasmatic
   Isoniazid [periplasm] <-> Isoniazid [cytosol]

677. Isosorbide 5-Mononitrate 2-Beta-D-Glucuronide diffusion extracellular to periplasm
   Isosorbide 5-Mononitrate 2-Beta-D-Glucuronide [extracellular space] <-> Isosorbide 5-Mononitrate 2-Beta-D-Glucuronide [periplasm]

678. Glucuronate transport in via proton symport Isosorbide 5-Mononitrate 2-Beta-D-Glucuronide, periplasmatic
   H+ [periplasm] + Isosorbide 5-Mononitrate 2-Beta-D-Glucuronide [periplasm] -> H+ [cytosol] + Isosorbide 5-Mononitrate 2-Beta-D-Glucuronide [cytosol]

679. beta-glucuronidase reaction product export Isosorbide 5-Mononitrate, periplasmatic
   Isosorbide 5-Mononitrate [cytosol] -> Isosorbide 5-Mononitrate [periplasm]

680. Isosorbide 5-Mononitrate  diffusion extracellular to periplasm
   Isosorbide 5-Mononitrate [extracellular space] <-> Isosorbide 5-Mononitrate [periplasm]

681. Ketoprofen Glucuronide diffusion extracellular to periplasm
   Ketoprofen Glucuronide [extracellular space] <-> Ketoprofen Glucuronide [periplasm]

682. Glucuronate transport in via proton symport Ketoprofen Glucuronide, periplasmatic
   H+ [periplasm] + Ketoprofen Glucuronide [periplasm] -> H+ [cytosol] + Ketoprofen Glucuronide [cytosol]